Pathway: beta-Lactam resistance - Agarivorans sp. QJM3NY_29
KEGG pathway agaq01501
Organism: Agarivorans sp. QJM3NY_29 (Prokaryotes > Bacteria > other Gammaproteobacteria > Agarivorans)
Derived from the reference map by orthology, which does not show that the pathway is active here.
Only part of this genome's gene assignments is listed here.
Class: Human Diseases > Drug resistance: antimicrobial

Interactions and regulation (reference wiring, genes placed by orthology)
- Key: -> activation, -| inhibition, => induced expression, =| repressed expression, --- binding, -+- dissociation, ..> indirect effect, -/- lost interaction, ... state change.
- beta-Lactam antibiotics -> oppD (indirect effect)

Genes
- oppD (ACRRS0_14775): oligopeptide transport system ATP-binding protein [K15583]
